One subsystem of SRR9206286.asm1 (Gibbons-Lab/2021_microbiome_course_data), a genome-scale metabolic model of an organism or community that the file does not name: 59 reactions and 12 genes.
The model file names no subsystems; reactions are grouped by the subsystem or pathway that their identifiers have in BiGG, VMH, KEGG or MetaCyc, so a group may be only a fragment of its pathway.

1. 3 hydroxyacyl CoA dehydratase  3 hydroxynonanoyl CoA
   H2O + Nona 2 enoyl CoA <-> 3 Hydroxynonanoyl CoA  (cytosol)
   Genes: k141_176_13

2. 3 hydroxyacyl CoA dehydrogenase  3 oxononaryl CoA
   3 Hydroxynonanoyl CoA + NAD+ -> 3 Oxononanoyl CoA + H+ + NADH  (cytosol)
   Genes: k141_89_67

3. 3 hydroxyacyl CoA dehydratase  3 hydroxy 6 acetylthiohexanoyl CoA
   6 acetylthiohex 2 enoyl CoA + H2O <-> 3 Hydroxy 6 acetylthiohexanoyl CoA  (cytosol)
   Genes: k141_176_13

4. 3 hydroxyacyl CoA dehydrogenase  3 oxo 6acetylthiohexanoyl CoA
   3 Hydroxy 6 acetylthiohexanoyl CoA + NAD+ -> 3 Oxo 6 acetylthiohexanoyl CoA + H+ + NADH  (cytosol)
   Genes: k141_89_67

5. 3 hydroxyacyl CoA dehydratase  3 hydroxy  11Z  octadecenyl CoA
   3 hydroxy 11Z octadecenyl CoA <-> H2O + Trans cis octadeca 2 11 dienoyl CoA  (cytosol)
   Genes: k141_176_13

6. Acyl CoA dehydrogenase  vaccenyl CoA
   FAD + Vaccenyl coenzyme A <-> FADH2 + Trans cis octadeca 2 11 dienoyl CoA  (cytosol)

7. 3 hydroxyacyl CoA dehydratase  3 hydroxy  7Z  tetradecenyl CoA
   S 3 hydroxy 7Z tetradecenyl CoA <-> H2O + Trans cis tetradeca 2 7 dienoyl CoA  (cytosol)
   Genes: k141_176_13

8. 3 hydroxyacyl CoA dehydratase  3 hydroxy  5Z  dodedecenyl CoA
   S 3 hydroxy 5Z dodedecenyl CoA <-> Trans cis dodedeca 2 5 dienoyl CoA + H2O  (cytosol)
   Genes: k141_176_13

9. 3 hydroxyacyl CoA dehydratase  3 hydroxy  5Z  tetradecenyl CoA
   3-hydroxy-(5Z)-dodecenoyl-CoA <-> H2O + Trans cis tetradeca 2 5 dienoyl CoA  (cytosol)
   Genes: k141_176_13

10. 3 hydroxyacyl CoA dehydratase  3 hydroxy  5Z 8Z  tetradec dienyl CoA
   S 3 hydroxy 5Z 8Z tetradecedienyl CoA <-> H2O + Trans cis cis tetradec 2 5 8 trienoyl CoA  (cytosol)
   Genes: k141_176_13

11. 3 hydroxyacyl CoA dehydratase  3 hydroxy  6Z  dodedecenyl CoA
   S 3 hydroxy 6Z dodedecenyl CoA <-> Trans cis dodedec 2 6 dienoyl CoA + H2O  (cytosol)
   Genes: k141_176_13

12. 3 hydroxyacyl CoA dehydratase  3 hydroxy  4Z  decenyl CoA
   3 Hydroxy 4Z decenoyl CoA <-> 2 trans 4 cis decadienoyl CoA + H2O  (cytosol)
   Genes: k141_176_13

13. Linoleoyl-CoA hydrolase (18:2(9Z,12Z)), EC 3.1.2.2
   H2O + Linoleic coenzyme A -> CoA + H+ + Linoleic acid (all cis C18:2) n-6  (cytosol)
   Rhea 40143, 40144; KEGG R08177; MetaNetX MNXR99136

14. Fatty acid  CoA ligase  tetradecenoate, EC 6.2.1.3
   ATP + CoA + Tetradecenoate (n-C14:1) -> AMP + Diphosphate + Tetradecenoyl-CoA (n-C14:1CoA)  (cytosol)
   Genes: k141_187_140 or k141_216_41 or k141_216_71 or k141_62_50
   MetaNetX MNXR99148

15. Fatty acid CoA ligase  octadecenoate transport via vectoral Co A coupling
   ATP [cytosol] + CoA [cytosol] + H+ [periplasm] + Vaccenic acid [periplasm] -> AMP [cytosol] + H+ [cytosol] + Diphosphate [cytosol] + Vaccenyl coenzyme A [cytosol]
   Genes: k141_216_41 or k141_30_9

16. Palmitoyl Coenzyme A Hydrolase
   H2O + Vaccenyl coenzyme A -> CoA + H+ + Vaccenic acid  (cytosol)

17. Fatty acid  CoA ligase  hexanoate
   ATP + CoA + Hexanoate (n-C6:0) -> AMP + Hexanoyl-CoA (n-C6:0CoA) + Diphosphate  (cytosol)
   Genes: k141_216_41

18. Fatty acid  CoA ligase  heptanoate transport via vectoral Co A coupling
   ATP [cytosol] + CoA [cytosol] + H+ [periplasm] + Heptanoate [periplasm] -> AMP [cytosol] + H+ [cytosol] + Heptanoyl-COA [cytosol] + Diphosphate [cytosol]
   Genes: k141_216_41 or k141_30_9

19. Acyl CoA dehydrogenase  heptanoyl CoA
   FAD + Heptanoyl-COA + 2 H+ <-> FADH2 + Hep 2 enoyl CoA  (cytosol)

20. 3 hydroxyacyl CoA dehydratase  3 hydroxyheptanoyl CoA
   H2O + Hep 2 enoyl CoA <-> 3 Hydroxyheptanoyl CoA  (cytosol)
   Genes: k141_176_13

21. 3 hydroxyacyl CoA dehydrogenase   3 oxoheptaryl CoA
   3 Hydroxyheptanoyl CoA + NAD+ -> 3 oxoheptanoyl CoA + H+ + NADH  (cytosol)
   Genes: k141_89_67

22. Acetyl CoA C acyltransferase  3 oxoheptaryl CoA
   3 oxoheptanoyl CoA + CoA -> Acetyl-CoA + Pentanoyl-CoA  (cytosol)

23. Fatty acid synthase  n C80   lumped reaction, EC 2.3.1.85
   Acetyl-CoA + 8 H+ + 3 Malonyl CoA + 6 NADPH -> 3 CO2 + 4 CoA + 2 H2O + 6 NADP+ + Octanoate (n-C8:0)  (cytosol)
   Genes: k141_30_26
   MetaNetX MNXR99416

24. Fatty acid synthase  n C100, EC 2.3.1.85
   3 H+ + Malonyl CoA + 2 NADPH + Octanoate (n-C8:0) -> CO2 + CoA + Decanoate (n-C10:0) + H2O + 2 NADP+  (cytosol)
   Genes: k141_30_26
   MetaNetX MNXR99382

25. Fatty acid synthase  n C120, EC 2.3.1.85
   Decanoate (n-C10:0) + 3 H+ + Malonyl CoA + 2 NADPH -> CO2 + CoA + Dodecanoate (n-C12:0) + H2O + 2 NADP+  (cytosol)
   Genes: k141_30_26
   MetaNetX MNXR99386

26. Fatty acid synthase  n C140, EC 2.3.1.85
   Dodecanoate (n-C12:0) + 3 H+ + Malonyl CoA + 2 NADPH -> CO2 + CoA + H2O + 2 NADP+ + Tetradecanoate (n-C14:0)  (cytosol)
   Genes: k141_30_26 or k141_85_3
   MetaNetX MNXR99390

27. Fatty acid synthase  n C160, EC 2.3.1.85
   3 H+ + Malonyl CoA + 2 NADPH + Tetradecanoate (n-C14:0) -> CO2 + CoA + H2O + Hexadecanoate (n-C16:0) + 2 NADP+  (cytosol)
   Genes: k141_30_26
   MetaNetX MNXR99396

28. Fatty acid synthase  n C180, EC 2.3.1.85
   3 H+ + Hexadecanoate (n-C16:0) + Malonyl CoA + 2 NADPH -> CO2 + CoA + H2O + 2 NADP+ + Octadecanoate (n-C18:0)  (cytosol)
   Genes: k141_30_26
   MetaNetX MNXR99402

29. Fatty acid oxidation (octadecanoate)
   ATP + 9 CoA + 8 FAD + 8 H2O + 8 NAD+ + Octadecanoate (n-C18:0) -> 9 Acetyl-CoA + AMP + 8 FADH2 + 8 H+ + 8 NADH + Diphosphate  (cytosol)
   MetaNetX MNXR99259

30. Fatty acid synthase  n C181
   4 H+ + Hexadecanoate (n-C16:0) + Malonyl CoA + 3 NADPH + O2 -> CO2 + CoA + 3 H2O + 3 NADP+ + Octadecenoate (n-C18:1)  (cytosol)
   Genes: k141_30_26
   MetaNetX MNXR99406

31. Fatty acid synthase  n C161
   4 H+ + Malonyl CoA + 3 NADPH + O2 + Tetradecanoate (n-C14:0) -> CO2 + CoA + 3 H2O + Hexadecenoate (n-C16:1) + 3 NADP+  (cytosol)
   Genes: k141_30_26
   MetaNetX MNXR99400

32. Long-Chain-Fatty-Acid Coenzyme A Ligase
   ATP + CoA + Dodecanoate (n-C12:0) -> AMP + Dodecanoyl-CoA (n-C12:0CoA) + Diphosphate  (cytosol)
   Genes: k141_187_140 or k141_216_41 or k141_216_71 or k141_62_50

33. Fatty acid CoA thioesterase  pentanoate
   H2O + Pentanoyl-CoA -> CoA + H+ + Pentanoate  (cytosol)

34. Fatty acid  CoA ligase  pentanoate
   ATP + CoA + Pentanoate -> AMP + Diphosphate + Pentanoyl-CoA  (cytosol)
   Genes: k141_216_41

35. Fatty acid CoA thioesterase  heptanoate
   H2O + Heptanoyl-COA -> CoA + H+ + Heptanoate  (cytosol)

36. Acyl-CoA synthetase (7:0)
   ATP + CoA + Heptanoate -> AMP + Heptanoyl-COA + Diphosphate  (cytosol)
   Genes: k141_216_41 or k141_62_50

37. Fatty acid  CoA ligase  Phenyl decanoate transport via vectoral Co A coupling
   ATP [cytosol] + CoA [cytosol] + H+ [periplasm] + 10 Phenyldecanoic acid [periplasm] -> AMP [cytosol] + H+ [cytosol] + Phenyl Decanoyl CoA Phe C100CoA [cytosol] + Diphosphate [cytosol]
   Genes: k141_216_41 or k141_30_9

38. Acyl CoA dehydrogenase  Phenyldecanoyl CoA
   FAD + Phenyl Decanoyl CoA Phe C100CoA + 2 H+ <-> FADH2 + Phenyl deca 2 enoyl CoA  (cytosol)
   Genes: k141_168_18

39. Fatty acid  CoA ligase  Phenyl pentanoate transport via vectoral Co A coupling
   ATP [cytosol] + CoA [cytosol] + H+ [periplasm] + 5 phenylvaleric acid [periplasm] -> AMP [cytosol] + H+ [cytosol] + Diphosphate [cytosol] + Phenyl Pentanoyl CoA Phe C50CoA [cytosol]
   Genes: k141_216_41 or k141_30_9

40. Acyl CoA dehydrogenase  Phenylpentanoyl CoA
   FAD + Phenyl Pentanoyl CoA Phe C50CoA + 2 H+ <-> FADH2 + Phenyl pent 2 enoyl CoA  (cytosol)
   Genes: k141_168_18

41. Fatty acid  CoA ligase  Phenyl hexanoate transport via vectoral Co A coupling
   ATP [cytosol] + CoA [cytosol] + H+ [periplasm] + 6 Phenylhexanoic acid [periplasm] -> AMP [cytosol] + H+ [cytosol] + Phenyl Hexanoyl CoA Phe C160CoA [cytosol] + Diphosphate [cytosol]
   Genes: k141_216_41 or k141_30_9

42. Acyl CoA dehydrogenase  Phenylhexanoyl CoA
   FAD + Phenyl Hexanoyl CoA Phe C160CoA + 2 H+ <-> FADH2 + Phenyl hexa 2 enoyl CoA  (cytosol)
   Genes: k141_168_18

43. Fatty acid  CoA ligase  Phenyl heptanoate transport via vectoral Co A coupling
   ATP [cytosol] + CoA [cytosol] + H+ [periplasm] + 7 Phenylheptanoic acid [periplasm] -> AMP [cytosol] + H+ [cytosol] + Phenyl Heptanoyl CoA Phe C70CoA [cytosol] + Diphosphate [cytosol]
   Genes: k141_216_41 or k141_30_9

44. Acyl CoA dehydrogenase  Phenylheptanoyl CoA
   FAD + Phenyl Heptanoyl CoA Phe C70CoA + 2 H+ <-> FADH2 + Phenyl hepta 2 enoyl CoA  (cytosol)
   Genes: k141_168_18

45. Fatty acid  CoA ligase  Phenyl octanoate transport via vectoral Co A coupling
   ATP [cytosol] + CoA [cytosol] + H+ [periplasm] + 8 Phenyloctanoic acid [periplasm] -> AMP [cytosol] + H+ [cytosol] + Phenyl Octanoyl CoA Phe C80CoA [cytosol] + Diphosphate [cytosol]
   Genes: k141_216_41 or k141_30_9

46. Acyl CoA dehydrogenase  Phenyloctanoyl CoA
   FAD + Phenyl Octanoyl CoA Phe C80CoA + 2 H+ <-> FADH2 + Phenyl octa 2 enoyl CoA  (cytosol)
   Genes: k141_168_18

47. Fatty acid  CoA ligase  Phenyl nonanoate transport via vectoral Co A coupling
   ATP [cytosol] + CoA [cytosol] + H+ [periplasm] + 9 Phenylnonanoic acid [periplasm] -> AMP [cytosol] + H+ [cytosol] + Phenyl nonanoyl CoA Phe C90CoA [cytosol] + Diphosphate [cytosol]
   Genes: k141_216_41 or k141_30_9

48. Acyl CoA dehydrogenase  Phenylnonanoyl CoA
   FAD + Phenyl nonanoyl CoA Phe C90CoA + 2 H+ <-> FADH2 + Phenyl nona 2 enoyl CoA  (cytosol)
   Genes: k141_168_18

49. 3 hydroxyacyl CoA dehydrogenase  3 oxo  11Z  octadecenyl CoA
   3 hydroxy 11Z octadecenyl CoA + NAD+ -> 3 oxo 11Z octadecenyl CoA + H+ + NADH  (cytosol)
   Genes: k141_89_67

50. Acetyl CoA C acyltransferase  cis hexadec 9 enoyl CoA
   3 oxo 11Z octadecenyl CoA + CoA -> Acetyl-CoA + Hexadecenoyl-CoA (n-C16:1CoA)  (cytosol)

51. 3 hydroxyacyl CoA dehydrogenase  3 oxo  7Z  tetradecenyl CoA
   S 3 hydroxy 7Z tetradecenyl CoA + NAD+ -> 3 oxo 7Z tetradecenyl CoA + H+ + NADH  (cytosol)
   Genes: k141_89_67

52. 3 hydroxyacyl CoA dehydrogenase  3 oxo  5Z  dodedecenyl CoA
   S 3 hydroxy 5Z dodedecenyl CoA + NAD+ -> 3 oxo 5Z dodedecenyl CoA + H+ + NADH  (cytosol)
   Genes: k141_89_67

53. 3 hydroxyacyl CoA dehydrogenase  3 oxo  5Z  tetradecenyl CoA
   3-hydroxy-(5Z)-dodecenoyl-CoA + NAD+ -> 3 oxo 5Z tetradecenyl CoA + H+ + NADH  (cytosol)
   Genes: k141_89_67

54. 3 hydroxyacyl CoA dehydrogenase  3 oxo  5Z 8Z  tetradec dienyl CoA
   S 3 hydroxy 5Z 8Z tetradecedienyl CoA + NAD+ -> 3 oxo 5Z 8Z tetradec dienyl CoA + H+ + NADH  (cytosol)
   Genes: k141_89_67

55. 3 hydroxyacyl CoA dehydrogenase  3 oxo  6Z  dodedecenyl CoA
   S 3 hydroxy 6Z dodedecenyl CoA + NAD+ -> 3 oxo 6Z dodedecenyl CoA + H+ + NADH  (cytosol)
   Genes: k141_89_67

56. 3 hydroxyacyl CoA dehydrogenase  3 oxo  4Z  decenyl CoA
   3 Hydroxy 4Z decenoyl CoA + NAD+ -> 3 oxo 4Z decenoyl CoA + H+ + NADH  (cytosol)
   Genes: k141_89_67

57. Malonyl-CoA Decarboxylase cytoplasmic, EC 4.1.1.9
   H+ + Malonyl CoA -> Acetyl-CoA + CO2  (cytosol)
   Genes: k141_38_27 and k141_72_60
   Rhea 18781, 18782; KEGG R00233; MetaNetX MNXR101412

58. Fatty acid CoA thioesterase  nonanoate
   H2O + Nonanoyl CoA -> CoA + H+ + Nonanoate  (cytosol)

59. Fatty acid  CoA ligase  nonanoic acid
   ATP + CoA + Nonanoate -> AMP + Nonanoyl CoA + Diphosphate  (cytosol)
   Genes: k141_216_41

Genes: k141_168_18, k141_176_13, k141_187_140, k141_216_41, k141_216_71, k141_62_50, k141_30_9, k141_30_26, k141_85_3, k141_89_67, k141_38_27, k141_72_60

Subsystem: Fatty Acid Metabolism